Pathway: Biosynthesis of amino acids - Pelagibacterium flavum
KEGG pathway pem01230
Organism: Pelagibacterium flavum (Prokaryotes > Bacteria > Alphaproteobacteria > Pelagibacterium)
Projected from a reference pathway through KEGG orthologs, so not all of it need apply to this organism.
Class: Pathway map

Valine/isoleucine biosynthesis, pyruvate => valine / 2-oxobutanoate => isoleucine (module M00019, complete in this genome):
1. Pyruvate => (S)-2-Acetolactate. (S)-2-Acetolactate + CO2 <=> 2 Pyruvate (R00226, EC 2.2.1.6). Catalysed by acetolactate synthase I/II/III large subunit: OF122_07980, OF122_12215; acetolactate synthase I/III small subunit: ilvN (OF122_07985).
2. (S)-2-Acetolactate <=> 3-Hydroxy-3-methyl-2-oxobutanoic acid (R05071, EC 1.1.1.86). Catalysed by ketol-acid reductoisomerase: ilvC (OF122_08020).
3. 3-Hydroxy-3-methyl-2-oxobutanoic acid => (R)-2,3-Dihydroxy-3-methylbutanoate. (R)-2,3-Dihydroxy-3-methylbutanoate + NADP+ <=> 3-Hydroxy-3-methyl-2-oxobutanoic acid + NADPH + H+ (R04440, EC 1.1.1.86). Catalysed by ketol-acid reductoisomerase: ilvC.
  Alternative to steps 2-3: (S)-2-Acetolactate => (R)-2,3-Dihydroxy-3-methylbutanoate. (R)-2,3-Dihydroxy-3-methylbutanoate + NADP+ <=> (S)-2-Acetolactate + NADPH + H+ (R04439, EC 1.1.1.86). Catalysed by ketol-acid reductoisomerase: ilvC.
4. (R)-2,3-Dihydroxy-3-methylbutanoate => 3-Methyl-2-oxobutanoic acid. (R)-2,3-Dihydroxy-3-methylbutanoate <=> 3-Methyl-2-oxobutanoic acid + H2O (R04441, EC 4.2.1.9). Catalysed by dihydroxy-acid dehydratase: ilvD (OF122_13980), ilvD (OF122_15125).
5. 3-Methyl-2-oxobutanoic acid <=> L-Valine. L-Valine + 2-Oxoglutarate <=> 3-Methyl-2-oxobutanoic acid + L-Glutamate (R01214, EC 2.6.1.42). Catalysed by branched-chain amino acid aminotransferase: OF122_06060.
6. New starting compound: 2-Oxobutanoate => (S)-2-Aceto-2-hydroxybutanoate. Pyruvate + 2-Oxobutanoate <=> (S)-2-Aceto-2-hydroxybutanoate + CO2 (R08648, EC 2.2.1.6). Catalysed by acetolactate synthase I/II/III large subunit: OF122_07980, OF122_12215; acetolactate synthase I/III small subunit: ilvN.
7. (S)-2-Aceto-2-hydroxybutanoate <=> (R)-3-Hydroxy-3-methyl-2-oxopentanoate (R05069, EC 1.1.1.86). Catalysed by ketol-acid reductoisomerase: ilvC.
8. (R)-3-Hydroxy-3-methyl-2-oxopentanoate => (R)-2,3-Dihydroxy-3-methylpentanoate. (R)-2,3-Dihydroxy-3-methylpentanoate + NADP+ <=> (R)-3-Hydroxy-3-methyl-2-oxopentanoate + NADPH + H+ (R05068, EC 1.1.1.86). Catalysed by ketol-acid reductoisomerase: ilvC.
9. (R)-2,3-Dihydroxy-3-methylpentanoate => (S)-3-Methyl-2-oxopentanoic acid. (R)-2,3-Dihydroxy-3-methylpentanoate <=> (S)-3-Methyl-2-oxopentanoic acid + H2O (R05070, EC 4.2.1.9). Catalysed by dihydroxy-acid dehydratase: ilvD.
10. (S)-3-Methyl-2-oxopentanoic acid <=> L-Isoleucine. L-Isoleucine + 2-Oxoglutarate <=> (S)-3-Methyl-2-oxopentanoic acid + L-Glutamate (R02199, EC 2.6.1.42). Catalysed by branched-chain amino acid aminotransferase: OF122_06060.

Lysine biosynthesis, succinyl-DAP pathway, aspartate => lysine (module M00016, complete in this genome):
1. L-Aspartate => 4-Phospho-L-aspartate. ATP + L-Aspartate <=> ADP + 4-Phospho-L-aspartate (R00480, EC 2.7.2.4). Catalysed by aspartate kinase: OF122_03365, OF122_18730.
2. 4-Phospho-L-aspartate => L-Aspartate 4-semialdehyde. L-Aspartate 4-semialdehyde + Orthophosphate + NADP+ <=> 4-Phospho-L-aspartate + NADPH + H+ (R02291, EC 1.2.1.11). Catalysed by aspartate-semialdehyde dehydrogenase: OF122_01135.
3. L-Aspartate 4-semialdehyde => (2S,4S)-4-Hydroxy-2,3,4,5-tetrahydrodipicolinate. L-Aspartate 4-semialdehyde + Pyruvate <=> (2S,4S)-4-Hydroxy-2,3,4,5-tetrahydrodipicolinate + H2O (R10147, EC 4.3.3.7). Catalysed by 4-hydroxy-tetrahydrodipicolinate synthase: OF122_02840, dapA (OF122_11955).
4. (2S,4S)-4-Hydroxy-2,3,4,5-tetrahydrodipicolinate => 2,3,4,5-Tetrahydrodipicolinate. 2,3,4,5-Tetrahydrodipicolinate + NAD+ + H2O <=> (2S,4S)-4-Hydroxy-2,3,4,5-tetrahydrodipicolinate + NADH + H+ (R04198, EC 1.17.1.8). Catalysed by 4-hydroxy-tetrahydrodipicolinate reductase: dapB (OF122_00440). Alternatively: 2,3,4,5-Tetrahydrodipicolinate + NADP+ + H2O <=> (2S,4S)-4-Hydroxy-2,3,4,5-tetrahydrodipicolinate + NADPH + H+ (R04199, EC 1.17.1.8). Catalysed by 4-hydroxy-tetrahydrodipicolinate reductase: dapB.
5. 2,3,4,5-Tetrahydrodipicolinate => N-Succinyl-2-L-amino-6-oxoheptanedioate. Succinyl-CoA + 2,3,4,5-Tetrahydrodipicolinate + H2O <=> CoA + N-Succinyl-2-L-amino-6-oxoheptanedioate (R04365, EC 2.3.1.117). Catalysed by 2,3,4,5-tetrahydropyridine-2,6-dicarboxylate N-succinyltransferase: dapD (OF122_17505).
6. N-Succinyl-2-L-amino-6-oxoheptanedioate => N-Succinyl-LL-2,6-diaminoheptanedioate. N-Succinyl-LL-2,6-diaminoheptanedioate + 2-Oxoglutarate <=> N-Succinyl-2-L-amino-6-oxoheptanedioate + L-Glutamate (R04475, EC 2.6.1.17). Catalysed by acetylornithine/N-succinyldiaminopimelate aminotransferase: OF122_16740.
7. N-Succinyl-LL-2,6-diaminoheptanedioate => LL-2,6-Diaminoheptanedioate. N-Succinyl-LL-2,6-diaminoheptanedioate + H2O <=> Succinate + LL-2,6-Diaminoheptanedioate (R02734, EC 3.5.1.18). Catalysed by succinyl-diaminopimelate desuccinylase: dapE (OF122_17510).
8. LL-2,6-Diaminoheptanedioate <=> meso-2,6-Diaminoheptanedioate (R02735, EC 5.1.1.7). Catalysed by diaminopimelate epimerase: dapF (OF122_00785).
9. meso-2,6-Diaminoheptanedioate => L-Lysine. meso-2,6-Diaminoheptanedioate <=> L-Lysine + CO2 (R00451, EC 4.1.1.20). Catalysed by diaminopimelate decarboxylase: lysA (OF122_02980).

Shikimate pathway, phosphoenolpyruvate + erythrose-4P => chorismate (module M00022, complete in this genome):
1. Phosphoenolpyruvate + D-Erythrose 4-phosphate => 2-Dehydro-3-deoxy-D-arabino-heptonate 7-phosphate. Phosphoenolpyruvate + D-Erythrose 4-phosphate + H2O <=> 2-Dehydro-3-deoxy-D-arabino-heptonate 7-phosphate + Orthophosphate (R01826, EC 2.5.1.54). Catalysed by 3-deoxy-7-phosphoheptulonate synthase: OF122_14495.
2. 2-Dehydro-3-deoxy-D-arabino-heptonate 7-phosphate => 3-Dehydroquinate. 2-Dehydro-3-deoxy-D-arabino-heptonate 7-phosphate <=> 3-Dehydroquinate + Orthophosphate (R03083, EC 4.2.3.4). Catalysed by 3-dehydroquinate synthase: aroB (OF122_03250).
3. 3-Dehydroquinate => 3-Dehydroshikimate. 3-Dehydroquinate <=> 3-Dehydroshikimate + H2O (R03084, EC 4.2.1.10). Catalysed by 3-dehydroquinate dehydratase II: OF122_04955, aroQ (OF122_09970).
4. 3-Dehydroshikimate => Shikimate. Shikimate + NADP+ <=> 3-Dehydroshikimate + NADPH + H+ (R02413, EC 1.1.1.25). Catalysed by shikimate dehydrogenase: OF122_00575.
5. Shikimate => Shikimate 3-phosphate. ATP + Shikimate <=> ADP + Shikimate 3-phosphate (R02412, EC 2.7.1.71). Catalysed by shikimate kinase: OF122_03255.
6. Shikimate 3-phosphate => 5-O-(1-Carboxyvinyl)-3-phosphoshikimate. Phosphoenolpyruvate + Shikimate 3-phosphate <=> Orthophosphate + 5-O-(1-Carboxyvinyl)-3-phosphoshikimate (R03460, EC 2.5.1.19). Catalysed by 3-phosphoshikimate 1-carboxyvinyltransferase: aroA (OF122_19405).
7. 5-O-(1-Carboxyvinyl)-3-phosphoshikimate => Chorismate. 5-O-(1-Carboxyvinyl)-3-phosphoshikimate <=> Chorismate + Orthophosphate (R01714, EC 4.2.3.5). Catalysed by chorismate synthase: aroC (OF122_15470).

Glycolysis, core module involving three-carbon compounds (module M00002, complete in this genome):
1. Glycerone phosphate <=> D-Glyceraldehyde 3-phosphate. D-Glyceraldehyde 3-phosphate <=> Glycerone phosphate (R01015, EC 5.3.1.1). Catalysed by triosephosphate isomerase (TIM): tpiA (OF122_10865).
2. D-Glyceraldehyde 3-phosphate <=> 3-Phospho-D-glyceroyl phosphate. D-Glyceraldehyde 3-phosphate + Orthophosphate + NAD+ <=> 3-Phospho-D-glyceroyl phosphate + NADH + H+ (R01061, EC 1.2.1.12, 1.2.1.59). Catalysed by glyceraldehyde 3-phosphate dehydrogenase (phosphorylating): gap (OF122_04420); glyceraldehyde-3-phosphate dehydrogenase (NAD(P)+) (phosphorylating): OF122_06695. Alternatively: D-Glyceraldehyde 3-phosphate + Orthophosphate + NADP+ <=> 3-Phospho-D-glyceroyl phosphate + NADPH + H+ (R01063, EC 1.2.1.59). Catalysed by glyceraldehyde-3-phosphate dehydrogenase (NAD(P)+) (phosphorylating): OF122_06695.
3. 3-Phospho-D-glyceroyl phosphate <=> 3-Phospho-D-glycerate. ATP + 3-Phospho-D-glycerate <=> ADP + 3-Phospho-D-glyceroyl phosphate (R01512, EC 2.7.2.3). Catalysed by phosphoglycerate kinase: OF122_04415.
4. 3-Phospho-D-glycerate <=> 2-Phospho-D-glycerate. 2-Phospho-D-glycerate <=> 3-Phospho-D-glycerate (R01518, EC 5.4.2.11). Catalysed by 2,3-bisphosphoglycerate-dependent phosphoglycerate mutase: OF122_00445.
5. 2-Phospho-D-glycerate <=> Phosphoenolpyruvate. 2-Phospho-D-glycerate <=> Phosphoenolpyruvate + H2O (R00658, EC 4.2.1.11). Catalysed by enolase 1/2/3: eno (OF122_10840).
6. Phosphoenolpyruvate => Pyruvate. ATP + Pyruvate <=> ADP + Phosphoenolpyruvate (R00200, EC 2.7.1.40). Catalysed by pyruvate kinase: pyk (OF122_04230).

Tryptophan biosynthesis, chorismate => tryptophan (module M00023, complete in this genome):
1. Chorismate => Anthranilate. Chorismate + Ammonia <=> Anthranilate + Pyruvate + H2O (R00985, EC 4.1.3.27). Catalysed by anthranilate synthase component I: trpE (OF122_10875); anthranilate synthase component II: OF122_10880. Alternatively: Chorismate + L-Glutamine <=> Anthranilate + Pyruvate + L-Glutamate (R00986, EC 4.1.3.27). Catalysed by anthranilate synthase component I: trpE; anthranilate synthase component II: OF122_10880.
2. Anthranilate => N-(5-Phospho-D-ribosyl)anthranilate. N-(5-Phospho-D-ribosyl)anthranilate + Diphosphate <=> Anthranilate + 5-Phospho-alpha-D-ribose 1-diphosphate (R01073, EC 2.4.2.18). Catalysed by anthranilate phosphoribosyltransferase: trpD (OF122_10890).
3. N-(5-Phospho-D-ribosyl)anthranilate <=> 1-(2-Carboxyphenylamino)-1-deoxy-D-ribulose 5-phosphate (R03509, EC 5.3.1.24). Catalysed by phosphoribosylanthranilate isomerase: OF122_19335.
4. 1-(2-Carboxyphenylamino)-1-deoxy-D-ribulose 5-phosphate => Indoleglycerol phosphate. 1-(2-Carboxyphenylamino)-1-deoxy-D-ribulose 5-phosphate <=> Indoleglycerol phosphate + CO2 + H2O (R03508, EC 4.1.1.48). Catalysed by indole-3-glycerol phosphate synthase: trpC (OF122_10895).
5. Indoleglycerol phosphate => L-Tryptophan. L-Serine + Indoleglycerol phosphate <=> L-Tryptophan + D-Glyceraldehyde 3-phosphate + H2O (R02722, EC 4.2.1.20). Catalysed by tryptophan synthase alpha chain: trpA (OF122_19295); tryptophan synthase beta chain: trpB (OF122_19330).

Ornithine biosynthesis, glutamate => ornithine (module M00028, complete in this genome):
1. L-Glutamate => N-Acetyl-L-glutamate. Acetyl-CoA + L-Glutamate <=> CoA + N-Acetyl-L-glutamate (R00259, EC 2.3.1.1). Catalysed by glutamate N-acetyltransferase / amino-acid N-acetyltransferase: argJ (OF122_03295).
2. N-Acetyl-L-glutamate => N-Acetyl-L-glutamate 5-phosphate. ATP + N-Acetyl-L-glutamate <=> ADP + N-Acetyl-L-glutamate 5-phosphate (R02649, EC 2.7.2.8). Catalysed by acetylglutamate kinase: argB (OF122_17485).
3. N-Acetyl-L-glutamate 5-phosphate => N-Acetyl-L-glutamate 5-semialdehyde. N-Acetyl-L-glutamate 5-semialdehyde + Orthophosphate + NADP+ <=> N-Acetyl-L-glutamate 5-phosphate + NADPH + H+ (R03443, EC 1.2.1.38). Catalysed by N-acetyl-gamma-glutamyl-phosphate reductase: argC (OF122_11645).
4. N-Acetyl-L-glutamate 5-semialdehyde => N-Acetylornithine. N-Acetylornithine + 2-Oxoglutarate <=> N-Acetyl-L-glutamate 5-semialdehyde + L-Glutamate (R02283, EC 2.6.1.11). Catalysed by acetylornithine/N-succinyldiaminopimelate aminotransferase: OF122_16740.
5. N-Acetylornithine => L-Ornithine. N-Acetylornithine + H2O <=> Acetate + L-Ornithine (R00669, EC 3.5.1.16). Catalysed by acetylornithine deacetylase: argE (OF122_17130). Alternatively: N-Acetylornithine + L-Glutamate <=> L-Ornithine + N-Acetyl-L-glutamate (R02282, EC 2.3.1.35). Catalysed by glutamate N-acetyltransferase / amino-acid N-acetyltransferase: argJ.

Pentose phosphate pathway, non-oxidative phase, fructose-6P => ribose-5P (module M00007, complete in this genome):
1. D-Fructose 6-phosphate + D-Glyceraldehyde 3-phosphate <=> D-Erythrose 4-phosphate + D-Xylulose 5-phosphate (R01067, EC 2.2.1.1). Catalysed by transketolase: tkt (OF122_04425).
2. D-Erythrose 4-phosphate + D-Fructose 6-phosphate <=> Sedoheptulose 7-phosphate + D-Glyceraldehyde 3-phosphate. Sedoheptulose 7-phosphate + D-Glyceraldehyde 3-phosphate <=> D-Erythrose 4-phosphate + D-Fructose 6-phosphate (R08575, EC 2.2.1.2). Catalysed by transaldolase: fsa (OF122_16225).
3. Sedoheptulose 7-phosphate + D-Glyceraldehyde 3-phosphate <=> D-Ribose 5-phosphate + D-Xylulose 5-phosphate (R01641, EC 2.2.1.1). Catalysed by transketolase: tkt.
4. D-Xylulose 5-phosphate <=> D-Ribulose 5-phosphate. D-Ribulose 5-phosphate <=> D-Xylulose 5-phosphate (R01529, EC 5.1.3.1). Catalysed by ribulose-phosphate 3-epimerase: rpe (OF122_08605).
5. D-Ribulose 5-phosphate <=> D-Ribose 5-phosphate. D-Ribose 5-phosphate <=> D-Ribulose 5-phosphate (R01056, EC 5.3.1.6). Catalysed by ribose 5-phosphate isomerase A: rpiA (OF122_14510).

Serine biosynthesis, glycerate-3P => serine (module M00020, complete in this genome):
1. 3-Phospho-D-glycerate <=> 3-Phosphonooxypyruvate. 3-Phospho-D-glycerate + NAD+ <=> 3-Phosphonooxypyruvate + NADH + H+ (R01513, EC 1.1.1.95). Catalysed by D-3-phosphoglycerate dehydrogenase / 2-oxoglutarate reductase: serA (OF122_04630).
2. 3-Phosphonooxypyruvate <=> O-Phospho-L-serine. O-Phospho-L-serine + 2-Oxoglutarate <=> 3-Phosphonooxypyruvate + L-Glutamate (R04173, EC 2.6.1.52). Catalysed by phosphoserine aminotransferase: OF122_04625.
3. O-Phospho-L-serine => L-Serine. O-Phospho-L-serine + H2O <=> L-Serine + Orthophosphate (R00582, EC 3.1.3.3). Catalysed by phosphoserine phosphatase: serB (OF122_07935).

Citrate cycle, first carbon oxidation, oxaloacetate => 2-oxoglutarate (module M00010, complete in this genome):
1. Oxaloacetate + Acetyl-CoA => Citrate. Citrate + CoA <=> Acetyl-CoA + H2O + Oxaloacetate (R00351, EC 2.3.3.1). Catalysed by citrate synthase: gltA (OF122_11005).
2. Citrate => Isocitrate. Citrate <=> cis-Aconitate + H2O (R01325, EC 4.2.1.3). Catalysed by aconitate hydratase: acnA (OF122_00735). Then: Isocitrate <=> cis-Aconitate + H2O (R01900, EC 4.2.1.3). Catalysed by aconitate hydratase: acnA. Alternatively: Citrate <=> Isocitrate (R01324, EC 4.2.1.3). Catalysed by aconitate hydratase: acnA.
3. Isocitrate => 2-Oxoglutarate. Isocitrate + NADP+ <=> Oxalosuccinate + NADPH + H+ (R01899, EC 1.1.1.42). Catalysed by isocitrate dehydrogenase: OF122_08455. Then: Oxalosuccinate <=> 2-Oxoglutarate + CO2 (R00268, EC 1.1.1.42). Catalysed by isocitrate dehydrogenase: OF122_08455. Alternatively: Isocitrate + NADP+ <=> 2-Oxoglutarate + CO2 + NADPH + H+ (R00267, EC 1.1.1.42). Catalysed by isocitrate dehydrogenase: OF122_08455.

Proline biosynthesis, glutamate => proline (module M00015, complete in this genome):
1. L-Glutamate => L-Glutamyl 5-phosphate. ATP + L-Glutamate <=> ADP + L-Glutamyl 5-phosphate (R00239, EC 2.7.2.11). Catalysed by glutamate 5-kinase: proB (OF122_01360).
2. L-Glutamyl 5-phosphate => L-Glutamate 5-semialdehyde. L-Glutamate 5-semialdehyde + Orthophosphate + NADP+ <=> L-Glutamyl 5-phosphate + NADPH + H+ (R03313, EC 1.2.1.41). Catalysed by glutamate-5-semialdehyde dehydrogenase: OF122_01355.
3. L-Glutamate 5-semialdehyde => (S)-1-Pyrroline-5-carboxylate. L-Glutamate 5-semialdehyde <=> (S)-1-Pyrroline-5-carboxylate + H2O (R03314). Non-enzymatic.
4. (S)-1-Pyrroline-5-carboxylate => L-Proline. L-Proline + NADP+ <=> (S)-1-Pyrroline-5-carboxylate + NADPH + H+ (R01251, EC 1.5.1.2). Catalysed by pyrroline-5-carboxylate reductase: proC (OF122_06035).

Arginine biosynthesis, ornithine => arginine (module M00844, complete in this genome):
1. Carbamoyl phosphate + L-Ornithine => L-Citrulline. Carbamoyl phosphate + L-Ornithine <=> Orthophosphate + L-Citrulline (R01398, EC 2.1.3.3). Catalysed by ornithine carbamoyltransferase: argF (OF122_16735).
2. L-Citrulline + L-Aspartate => N-(L-Arginino)succinate. ATP + L-Citrulline + L-Aspartate <=> AMP + Diphosphate + N-(L-Arginino)succinate (R01954, EC 6.3.4.5). Catalysed by argininosuccinate synthase: OF122_00895.
3. N-(L-Arginino)succinate => L-Arginine + Fumarate. N-(L-Arginino)succinate <=> Fumarate + L-Arginine (R01086, EC 4.3.2.1). Catalysed by argininosuccinate lyase: argH (OF122_02975), argH (OF122_17285).

Cysteine biosynthesis, serine => cysteine (module M00021, complete in this genome):
1. L-Serine => O-Acetyl-L-serine. L-Serine + Acetyl-CoA <=> O-Acetyl-L-serine + CoA (R00586, EC 2.3.1.30). Catalysed by serine O-acetyltransferase: cysE (OF122_08750).
2. O-Acetyl-L-serine + Hydrogen sulfide => L-Cysteine. O-Acetyl-L-serine + Hydrogen sulfide <=> L-Cysteine + Acetate (R00897, EC 2.5.1.47). Catalysed by cysteine synthase: OF122_11380.

Histidine biosynthesis, PRPP => histidine (module M00026, partly present):
1. 5-Phospho-alpha-D-ribose 1-diphosphate => 1-(5-Phospho-D-ribosyl)-ATP. 1-(5-Phospho-D-ribosyl)-ATP + Diphosphate <=> ATP + 5-Phospho-alpha-D-ribose 1-diphosphate (R01071, EC 2.4.2.17). Catalysed by ATP phosphoribosyltransferase: hisG (OF122_16110); ATP phosphoribosyltransferase regulatory subunit: OF122_16115.
2. 1-(5-Phospho-D-ribosyl)-ATP => Phosphoribosyl-AMP. 1-(5-Phospho-D-ribosyl)-ATP + H2O <=> Phosphoribosyl-AMP + Diphosphate (R04035, EC 3.6.1.31). Catalysed by phosphoribosyl-ATP pyrophosphohydrolase: OF122_00480.
3. Phosphoribosyl-AMP => 5-(5-Phospho-D-ribosylaminoformimino)-1-(5-phosphoribosyl)-imidazole-4-carboxamide. Phosphoribosyl-AMP + H2O <=> 5-(5-Phospho-D-ribosylaminoformimino)-1-(5-phosphoribosyl)-imidazole-4-carboxamide (R04037, EC 3.5.4.19). Catalysed by phosphoribosyl-AMP cyclohydrolase: hisI (OF122_08820).
4. 5-(5-Phospho-D-ribosylaminoformimino)-1-(5-phosphoribosyl)-imidazole-4-carboxamide <=> N-(5'-Phospho-D-1'-ribulosylformimino)-5-amino-1-(5''-phospho-D-ribosyl)-4-imidazolecarboxamide (R04640, EC 5.3.1.16). Catalysed by phosphoribosylformimino-5-aminoimidazole carboxamide ribotide isomerase: hisA (OF122_00490).
5. N-(5'-Phospho-D-1'-ribulosylformimino)-5-amino-1-(5''-phospho-D-ribosyl)-4-imidazolecarboxamide => D-erythro-1-(Imidazol-4-yl)glycerol 3-phosphate. N-(5'-Phospho-D-1'-ribulosylformimino)-5-amino-1-(5''-phospho-D-ribosyl)-4-imidazolecarboxamide + L-Glutamine <=> D-erythro-1-(Imidazol-4-yl)glycerol 3-phosphate + 1-(5'-Phosphoribosyl)-5-amino-4-imidazolecarboxamide + L-Glutamate (R04558, EC 4.3.2.10). Catalysed by imidazole glycerol-phosphate synthase subunit HisF: hisF (OF122_00485); imidazole glycerol-phosphate synthase subunit HisH: hisH (OF122_00500).
6. D-erythro-1-(Imidazol-4-yl)glycerol 3-phosphate => 3-(Imidazol-4-yl)-2-oxopropyl phosphate. D-erythro-1-(Imidazol-4-yl)glycerol 3-phosphate <=> 3-(Imidazol-4-yl)-2-oxopropyl phosphate + H2O (R03457, EC 4.2.1.19). Catalysed by imidazoleglycerol-phosphate dehydratase: hisB (OF122_00510).
7. 3-(Imidazol-4-yl)-2-oxopropyl phosphate => L-Histidinol phosphate. L-Histidinol phosphate + 2-Oxoglutarate <=> 3-(Imidazol-4-yl)-2-oxopropyl phosphate + L-Glutamate (R03243, EC 2.6.1.9). Catalysed by histidinol-phosphate aminotransferase: OF122_02520, hisC (OF122_03085).
8. L-Histidinol phosphate => L-Histidinol. Reaction R03013. No gene is listed for this step.
9. L-Histidinol => L-Histidinal. L-Histidinol + NAD+ <=> L-Histidinal + NADH + H+ (R03012, EC 1.1.1.23). Catalysed by histidinol dehydrogenase: hisD (OF122_16350).
10. L-Histidinal => L-Histidine. L-Histidinal + H2O + NAD+ <=> L-Histidine + NADH + H+ (R01163, EC 1.1.1.23). Catalysed by histidinol dehydrogenase: hisD.

Methionine biosynthesis, aspartate => homoserine => methionine (module M00017, partly present):
1. L-Aspartate => 4-Phospho-L-aspartate. Reaction R00480 (OF122_03365, OF122_18730), as in step 1 of module M00016.
2. 4-Phospho-L-aspartate => L-Aspartate 4-semialdehyde. Reaction R02291 (OF122_01135), as in step 2 of module M00016.
3. L-Aspartate 4-semialdehyde => L-Homoserine. L-Homoserine + NAD+ <=> L-Aspartate 4-semialdehyde + NADH + H+ (R01773, EC 1.1.1.3). Catalysed by homoserine dehydrogenase: OF122_11635. Alternatively: L-Homoserine + NADP+ <=> L-Aspartate 4-semialdehyde + NADPH + H+ (R01775, EC 1.1.1.3). Catalysed by homoserine dehydrogenase: OF122_11635.
4. L-Homoserine => O-Succinyl-L-homoserine. Succinyl-CoA + L-Homoserine <=> CoA + O-Succinyl-L-homoserine (R01777, EC 2.3.1.46). Catalysed by homoserine O-succinyltransferase/O-acetyltransferase: metA (OF122_08260).
5. O-Succinyl-L-homoserine => L-Cystathionine. Reaction R03260. No gene is listed for this step.
6. From the product of step 3: L-Homoserine => O-Phospho-L-homoserine. Reaction R01771. No gene is listed for this step.
7. O-Phospho-L-homoserine => L-Cystathionine. Reaction R13363. No gene is listed for this step.
8. L-Cystathionine => L-Homocysteine. L-Cystathionine + H2O <=> L-Homocysteine + Ammonia + Pyruvate (R01286, EC 4.4.1.13). Catalysed by cysteine-S-conjugate beta-lyase: metC (OF122_11415).
9. L-Homocysteine => L-Methionine. 5-Methyltetrahydrofolate + L-Homocysteine <=> Tetrahydrofolate + L-Methionine (R00946, EC 2.1.1.13). Catalysed by 5-methyltetrahydrofolate--homocysteine methyltransferase: metH (OF122_05430).

Isoleucine biosynthesis, pyruvate => 2-oxobutanoate (module M00535, partly present):
1. Pyruvate => (R)-2-Methylmalate. Reaction R07399. No gene is listed for this step.
2. (R)-2-Methylmalate => 2-Methylmaleate. (R)-2-Methylmalate <=> 2-Methylmaleate + H2O (R03896, EC 4.2.1.35). Catalysed by 3-isopropylmalate/(R)-2-methylmalate dehydratase large subunit: leuC (OF122_00955); 3-isopropylmalate/(R)-2-methylmalate dehydratase small subunit: leuD (OF122_01100).
3. 2-Methylmaleate => D-erythro-3-Methylmalate. 2-Methylmaleate + H2O <=> D-erythro-3-Methylmalate (R03898, EC 4.2.1.35). Catalysed by 3-isopropylmalate/(R)-2-methylmalate dehydratase large subunit: leuC; 3-isopropylmalate/(R)-2-methylmalate dehydratase small subunit: leuD.
4. D-erythro-3-Methylmalate => 2-Oxobutanoate. 2-Oxobutanoate + CO2 + NADH + H+ <=> D-erythro-3-Methylmalate + NAD+ (R00994, EC 1.1.1.85). Catalysed by 3-isopropylmalate dehydrogenase: leuB (OF122_01110), OF122_10955.

Further reactions:
  N-Acetyl-L-citrulline => L-Citrulline. N-Acetyl-L-citrulline + H2O <=> Acetate + L-Citrulline (R09107, EC 3.5.1.16). Catalysed by acetylornithine deacetylase: argE.
  L-Threonine => 2-Oxobutanoate. L-Threonine <=> 2-Oxobutanoate + Ammonia (R00996, EC 4.3.1.19). Catalysed by threonine dehydratase: ilvA (OF122_15005), eutB (OF122_17115).
  L-Methionine => S-Adenosyl-L-methionine. Orthophosphate + Diphosphate + S-Adenosyl-L-methionine <=> ATP + L-Methionine + H2O (R00177, EC 2.5.1.6). Catalysed by S-adenosylmethionine synthetase: metK (OF122_19030).
  L-Arginine => L-Ornithine + Urea. L-Arginine + H2O <=> L-Ornithine + Urea (R00551, EC 3.5.3.1). Catalysed by arginase: rocF (OF122_10450).
  O-Phospho-L-homoserine => L-Threonine. O-Phospho-L-homoserine + H2O <=> L-Threonine + Orthophosphate (R01466, EC 4.2.3.1). Catalysed by threonine synthase: thrC (OF122_15890).
  D-Fructose 1,6-bisphosphate <=> D-Glyceraldehyde 3-phosphate. D-Fructose 1,6-bisphosphate <=> Glycerone phosphate + D-Glyceraldehyde 3-phosphate (R01068, EC 4.1.2.13). Catalysed by fructose-bisphosphate aldolase, class I: OF122_04410.
  Prephenate => Phenylpyruvate. Prephenate <=> Phenylpyruvate + H2O + CO2 (R01373, EC 4.2.1.51). Catalysed by prephenate dehydratase: OF122_17575.
  Phenylpyruvate => L-Phenylalanine. L-Phenylalanine + 2-Oxoglutarate <=> Phenylpyruvate + L-Glutamate (R00694, EC 2.6.1.1, 2.6.1.9). Catalysed by aspartate aminotransferase: OF122_06260, OF122_18335; aspartate aminotransferase: OF122_16230; histidinol-phosphate aminotransferase: OF122_02520, hisC.
  Prephenate => 3-(4-Hydroxyphenyl)pyruvate. Prephenate + NAD+ <=> 3-(4-Hydroxyphenyl)pyruvate + CO2 + NADH + H+ (R01728, EC 1.3.1.12). Catalysed by cyclohexadieny/prephenate dehydrogenase: OF122_03090.
  3-(4-Hydroxyphenyl)pyruvate => L-Tyrosine. L-Tyrosine + 2-Oxoglutarate <=> 3-(4-Hydroxyphenyl)pyruvate + L-Glutamate (R00734, EC 2.6.1.1, 2.6.1.9). Catalysed by aspartate aminotransferase: OF122_06260, OF122_18335; aspartate aminotransferase: OF122_16230; histidinol-phosphate aminotransferase: OF122_02520, hisC.
  L-Arogenate => L-Tyrosine. L-Arogenate + NAD+ <=> L-Tyrosine + CO2 + NADH + H+ (R00732, EC 1.3.1.43). Catalysed by cyclohexadieny/prephenate dehydrogenase: OF122_03090.
  L-Arogenate => L-Phenylalanine. L-Arogenate <=> L-Phenylalanine + H2O + CO2 (R00691, EC 4.2.1.51). Catalysed by prephenate dehydratase: OF122_17575.
  D-Ribose 5-phosphate => 5-Phospho-alpha-D-ribose 1-diphosphate. ATP + D-Ribose 5-phosphate <=> AMP + 5-Phospho-alpha-D-ribose 1-diphosphate (R01049, EC 2.7.6.1). Catalysed by ribose-phosphate pyrophosphokinase: OF122_06000, OF122_06655.
  L-Aspartate 4-semialdehyde => L-2,4-Diaminobutanoate. L-Glutamate + L-Aspartate 4-semialdehyde <=> 2-Oxoglutarate + L-2,4-Diaminobutanoate (R06977, EC 2.6.1.76). Catalysed by diaminobutyrate-2-oxoglutarate transaminase: ectB (OF122_18745).
  Pyruvate => Oxaloacetate. ATP + Pyruvate + HCO3- <=> ADP + Orthophosphate + Oxaloacetate (R00344, EC 6.4.1.1). Catalysed by pyruvate carboxylase: pyc (OF122_02730).
  3-Methyl-2-oxobutanoic acid => alpha-Isopropylmalate. alpha-Isopropylmalate + CoA <=> Acetyl-CoA + 3-Methyl-2-oxobutanoic acid + H2O (R01213, EC 2.3.3.13). Catalysed by 2-isopropylmalate synthase: OF122_08070, cimA (OF122_14445).
  alpha-Isopropylmalate => (2R,3S)-3-Isopropylmalate. (2R,3S)-3-Isopropylmalate <=> alpha-Isopropylmalate (R10170, EC 4.2.1.33). Catalysed by 3-isopropylmalate/(R)-2-methylmalate dehydratase large subunit: leuC; 3-isopropylmalate/(R)-2-methylmalate dehydratase small subunit: leuD.
  (2R,3S)-3-Isopropylmalate => 4-Methyl-2-oxopentanoate. (2R,3S)-3-Isopropylmalate + NAD+ <=> 4-Methyl-2-oxopentanoate + CO2 + NADH + H+ (R10052, EC 1.1.1.85). Catalysed by 3-isopropylmalate dehydrogenase: leuB, OF122_10955.
  L-Aspartate <=> Oxaloacetate. L-Aspartate + 2-Oxoglutarate <=> Oxaloacetate + L-Glutamate (R00355, EC 2.6.1.1). Catalysed by aspartate aminotransferase: OF122_06260, OF122_18335; aspartate aminotransferase: OF122_16230.
  L-Glutamate => L-Glutamine. ATP + L-Glutamate + Ammonia <=> ADP + Orthophosphate + L-Glutamine (R00253, EC 6.3.1.2). Catalysed by glutamine synthetase: glnA (OF122_10130).
  L-Glutamine => L-Glutamate. 2 L-Glutamate + NADP+ <=> L-Glutamine + 2-Oxoglutarate + NADPH + H+ (R00114, EC 1.4.1.13). Catalysed by glutamate synthase (NADPH) large chain: gltB (OF122_03915); glutamate synthase (NADPH) small chain: OF122_03910.
  L-Threonine <=> Glycine. L-Threonine <=> Glycine + Acetaldehyde (R00751, EC 4.1.2.48). Catalysed by threonine aldolase: ltaE (OF122_06285).
  Glycine <=> L-Serine. 5,10-Methylenetetrahydrofolate + Glycine + H2O <=> Tetrahydrofolate + L-Serine (R00945, EC 2.1.2.1). Catalysed by glycine hydroxymethyltransferase: OF122_11820.
  L-Serine => Pyruvate. L-Serine <=> Pyruvate + Ammonia (R00220, EC 4.3.1.17, 4.3.1.19). Catalysed by L-serine dehydratase: OF122_04690; threonine dehydratase: ilvA, eutB.
  (S)-1-Pyrroline-5-carboxylate => L-Proline. L-Proline + NAD+ <=> (S)-1-Pyrroline-5-carboxylate + NADH + H+ (R01248, EC 1.5.1.2). Catalysed by pyrroline-5-carboxylate reductase: proC.
  O-Phospho-L-serine => L-Cysteine. O-Phospho-L-serine + Hydrogen sulfide <=> L-Cysteine + Orthophosphate (R07274, EC 2.5.1.47). Catalysed by cysteine synthase: OF122_11380.
  L-Histidinol => L-Histidine. L-Histidinol + 2 NAD+ + H2O <=> L-Histidine + 2 NADH + 2 H+ (R01158, EC 1.1.1.23). Catalysed by histidinol dehydrogenase: hisD.
  L-Leucine <=> 4-Methyl-2-oxopentanoate. L-Leucine + 2-Oxoglutarate <=> 4-Methyl-2-oxopentanoate + L-Glutamate (R01090, EC 2.6.1.42). Catalysed by branched-chain amino acid aminotransferase: OF122_06060.

Modules complete in this genome:
  Valine/isoleucine biosynthesis, pyruvate => valine / 2-oxobutanoate => isoleucine (M00019)
  Serine biosynthesis, glycerate-3P => serine (M00020)
  Cysteine biosynthesis, serine => cysteine (M00021)
  Shikimate pathway, phosphoenolpyruvate + erythrose-4P => chorismate (M00022)
  Tryptophan biosynthesis, chorismate => tryptophan (M00023)
  Ornithine biosynthesis, glutamate => ornithine (M00028)
  Ectoine biosynthesis, aspartate => ectoine (M00033)
  Citrate cycle, first carbon oxidation, oxaloacetate => 2-oxoglutarate (M00010)
  Glycolysis, core module involving three-carbon compounds (M00002)
  PRPP biosynthesis, ribose-5P => PRPP (M00005)
  Pentose phosphate pathway, non-oxidative phase, fructose-6P => ribose-5P (M00007)
  Proline biosynthesis, glutamate => proline (M00015)
  Lysine biosynthesis, succinyl-DAP pathway, aspartate => lysine (M00016)
  Isoleucine biosynthesis, threonine => 2-oxobutanoate => isoleucine (M00570)
  Leucine biosynthesis, 2-oxoisovalerate => 2-oxoisocaproate (M00432)
  Arginine biosynthesis, ornithine => arginine (M00844)
